The Consensus Genome-Scale Metabolic Model of Yeast (KingriderHossein/auxoyeast-repro): Biotin metabolism
Organism: an organism or community that the file does not name
5 reactions and 4 genes.

1. 8-amino-7-oxononanoate synthase (r_0094)
   H+ + L-alanine + pimeloyl-CoA => 8-amino-7-oxononanoate + CO2 + CoA  (cytoplasm)
   Note: NOTES: model.S(601,77) curated (PR #222)

2. adenosylmethionine-8-amino-7-oxononanoate transaminase (r_0146), EC 2.6.1.62
   8-amino-7-oxononanoate + S-adenosyl-L-methionine <=> 7,8-diaminononanoate + S-adenosyl-4-methylthio-2-oxobutanoate  (cytoplasm)
   Genes: BIO3

3. dethiobiotin synthase (r_0335), EC 6.3.3.3
   7,8-diaminononanoate + ATP + CO2 <=> ADP + dethiobiotin + 3 H+ + phosphate  (cytoplasm)
   Genes: BIO4

4. biotin synthase (r_0229), EC 2.8.1.6
   dethiobiotin + polysulphur <=> biotin + 2 H+  (cytoplasm)
   Genes: BIO2

5. biotin-[acetyl-CoA-carboxylase] ligase (r_0230), EC 6.3.4.-, 6.3.4.10, 6.3.4.11, 6.3.4.15, 6.3.4.9
   ATP + biotin + H+ => biotinyl-5'-AMP + diphosphate  (cytoplasm)
   Genes: BPL1

Genes: BIO3, BIO2, BPL1, BIO4